One subsystem of v4.1.2 (Halion1/dFBA-Y.lipo), a genome-scale metabolic model of Yarrowia lipolytica: 25 reactions and 17 genes.

- 2-oxobutanoate + H+ + pyruvate => (S)-2-acetyl-2-hydroxybutanoate + carbon dioxide in the mitochondrion. 2-aceto-2-hydroxybutanoate synthase (EC 2.2.1.6), encoded by YALI0C00253g or (YALI0C09636g and YALI0C00253g). PMID 8972574. Reaction included due to orthology and bidirectional BLAST with S. cerevisiae gene, added by getModelFromHomology, manual curated grRules
- (S)-2-acetyl-2-hydroxybutanoate + H+ + NADPH => (2R,3R)-2,3-dihydroxy-3-methylpentanoate + NADP(+) in the mitochondrion. ketol-acid reductoisomerase (2-aceto-2-hydroxybutanoate) (EC 1.1.1.86), encoded by YALI0D03135g. PMID 3027658. Reaction included due to orthology and bidirectional BLAST with S. cerevisiae gene, added by getModelFromHomology
- (2R,3R)-2,3-dihydroxy-3-methylpentanoate => (S)-3-methyl-2-oxopentanoate + H2O in the mitochondrion. dihydroxy-acid dehydratase (2,3-dihydroxy-3-methylpentanoate) (EC 4.2.1.9), encoded by YALI0C23408g. PMID 14576278. Reaction included due to orthology and bidirectional BLAST with S. cerevisiae gene, added by getModelFromHomology
- 2-oxoglutarate + L-isoleucine <=> (S)-3-methyl-2-oxopentanoate + L-glutamate in the mitochondrion. isoleucine transaminase (EC 2.6.1.42), encoded by YALI0D01265g. PMID 8798704. Reaction included due to orthology and bidirectional BLAST with S. cerevisiae gene, added by getModelFromHomology
- 2-oxoglutarate + L-leucine <=> 4-methyl-2-oxopentanoate + L-glutamate in the mitochondrion. leucine transaminase (EC 2.6.1.42), encoded by YALI0D01265g. PMID 8798704. Reaction included due to orthology and bidirectional BLAST with S. cerevisiae gene, added by getModelFromHomology
- 2-oxoglutarate + L-valine <=> 3-methyl-2-oxobutanoate + L-glutamate in the mitochondrion. valine transaminase, mitochondiral (EC 2.6.1.42), encoded by YALI0D01265g. PMID 9748245. Reaction included due to orthology and bidirectional BLAST with S. cerevisiae gene, added by getModelFromHomology
- 3-methyl-2-oxobutanoate + 5,10-methylenetetrahydrofolate + H2O => 2-dehydropantoate + THF in the mitochondrion. 3-methyl-2-oxobutanoate hydroxymethyltransferase (EC 2.1.2.11), encoded by YALI0B18898g. Reaction included due to orthology and bidirectional BLAST with S. cerevisiae gene, added by getModelFromHomology
- H+ + NADPH + 2-dehydropantoate => (R)-pantoate + NADP(+) in the cytoplasm. 2-dehydropantoate 2-reductase (EC 1.1.1.169), encoded by YALI0F20900g. Reaction curated in iYali4.0
- (R)-pantoate + ATP + beta-alanine => (R)-pantothenate + AMP + diphosphate + H+ in the cytoplasm. pantothenate synthase (EC 6.3.2.1), encoded by YALI0B06006g. Reaction included due to orthology and bidirectional BLAST with S. cerevisiae gene, added by getModelFromHomology
- (R)-pantothenate + ATP => (R)-4'-phosphopantothenic acid + ADP + H+ in the cytoplasm. pantothenate kinase (EC 2.7.1.33), encoded by YALI0D25476g. Reaction included due to orthology and bidirectional BLAST with S. cerevisiae gene, added by getModelFromHomology
- (R)-4'-phosphopantothenic acid + CTP + L-cysteine => CMP + diphosphate + H+ + N-[(R)-4-phosphonopantothenoyl]-L-cysteine in the cytoplasm. phosphopantothenate-cysteine ligase (EC 6.3.2.5), encoded by YALI0C06996g. Reaction included due to bidirectional BLAST with S. cerevisiae gene, added by getModelFromHomology
- H+ + N-[(R)-4-phosphonopantothenoyl]-L-cysteine => carbon dioxide + pantetheine 4'-phosphate in the cytoplasm. phosphopantothenoylcysteine decarboxylase (EC 4.1.1.36), encoded by (YALI0E06413g and YALI0C06281g) or YALI0E06413g. Reaction included due to orthology and bidirectional BLAST with S. cerevisiae gene, added by getModelFromHomology, manual curated grRules
- ATP + H+ + pantetheine 4'-phosphate => 3'-dephospho-CoA + diphosphate in the cytoplasm. pantetheine-phosphate adenylyltransferase (EC 2.7.7.3), encoded by YALI0D19426g. PMID 19266201. Reaction included due to orthology with S. cerevisiae gene, added by getModelFromHomology
- (2S)-2-isopropyl-3-oxosuccinate + H+ => 4-methyl-2-oxopentanoate + carbon dioxide in the cytoplasm. 2-oxo-4-methyl-3-carboxypentanoate decarboxylation (EC 2.6.1.42), encoded by YALI0F19910g. Reaction included due to orthology and bidirectional BLAST with S. cerevisiae gene, added by getModelFromHomology
- 2-oxoglutarate + L-leucine <=> 4-methyl-2-oxopentanoate + L-glutamate in the cytoplasm. leucine transaminase (EC 2.6.1.42), encoded by YALI0F19910g. PMID 9748245. Reaction included due to orthology and bidirectional BLAST with S. cerevisiae gene, added by getModelFromHomology
- 2-oxoglutarate + L-isoleucine <=> (S)-3-methyl-2-oxopentanoate + L-glutamate in the cytoplasm. isoleucine transaminase (EC 2.6.1.42), encoded by YALI0F19910g. PMID 8798704. Reaction included due to orthology and bidirectional BLAST with S. cerevisiae gene, added by getModelFromHomology
- 2-oxoglutarate + L-valine <=> 3-methyl-2-oxobutanoate + L-glutamate in the cytoplasm. valine transaminase (EC 2.6.1.42), encoded by YALI0F19910g. PMID 9748245. Reaction included due to orthology and bidirectional BLAST with S. cerevisiae gene, added by getModelFromHomology
- (2S)-2-isopropyl-3-oxosuccinate + H+ => 4-methyl-2-oxopentanoate + carbon dioxide in the mitochondrion. 2-oxo-4-methyl-3-carboxypentanoate decarboxylation (EC 2.6.1.42), encoded by YALI0D01265g. Reaction included due to orthology and bidirectional BLAST with S. cerevisiae gene, added by getModelFromHomology
- H+ + 2 pyruvate => 2-acetyllactic acid + carbon dioxide in the mitochondrion. acetolactate synthase (EC 2.2.1.6), encoded by YALI0C00253g or (YALI0C09636g and YALI0C00253g). PMID 8972574. Reaction included due to orthology and bidirectional BLAST with S. cerevisiae gene, added by getModelFromHomology, manual curated grRules
- 2-acetyllactic acid + H+ + NADPH => (R)-2,3-dihydroxy-3-methylbutanoate + NADP(+) in the mitochondrion. acetohydroxy acid isomeroreductase (EC 1.1.1.86), encoded by YALI0D03135g. PMID 8972574. Reaction included due to orthology and bidirectional BLAST with S. cerevisiae gene, added by getModelFromHomology
- (R)-2,3-dihydroxy-3-methylbutanoate => 3-methyl-2-oxobutanoate + H2O in the mitochondrion. dihydroxy-acid dehydratase (2,3-dihydroxy-3-methylbutanoate) (EC 4.2.1.9), encoded by YALI0C23408g. PMID 14576278. Reaction included due to orthology and bidirectional BLAST with S. cerevisiae gene, added by getModelFromHomology
- 3'-dephospho-CoA + ATP => ADP + coenzyme A + H+ in the mitochondrion. dephospho-CoA kinase (EC 2.7.1.24), encoded by YALI0F09625g. Reaction included due to orthology and bidirectional BLAST with S. cerevisiae gene, added by getModelFromHomology
- ATP + H+ + L-2-aminoadipate + NADPH => AMP + diphosphate + L-allysine + NADP(+) in the cytoplasm. L-aminoadipate-semialdehyde dehydrogenase (NADPH) (EC 1.2.1.31, 1.2.1.95, 2.7.8.7), encoded by YALI0E06457g and YALI0E09306g. PMID 3928261. Reaction included due to orthology with S. cerevisiae gene, added by getModelFromHomology
- ATP + pantetheine => ADP + H+ + pantetheine 4'-phosphate in the cytoplasm. ATP:pantothenate 4'-phosphotransferase (EC 2.7.1.33), encoded by YALI0D25476g. Reaction curated by previous model reconstruction (iNL895, iYL619_PCP, etc.)
- ATP + N-pantothenoylcysteine => ADP + H+ + N-[(R)-4-phosphonopantothenoyl]-L-cysteine in the cytoplasm. ATP:pantothenate 4'-phosphotransferase (EC 2.7.1.33), encoded by YALI0D25476g. Reaction curated by previous model reconstruction (iNL895, iYL619_PCP, etc.)

Genes: YALI0C00253g, YALI0C09636g, YALI0F20900g, YALI0F19910g, YALI0D01265g, YALI0B18898g, YALI0D03135g, YALI0F09625g, YALI0C23408g, YALI0E06457g, YALI0E09306g, YALI0D19426g, YALI0D25476g, YALI0B06006g, YALI0C06996g, YALI0E06413g, YALI0C06281g

Subsystem: Pantothenate and CoA biosynthesis